# Vibrio cholerae infection - Pseudomonas sp. TCU-HL1
KEGG pathway pset05110
Organism: Pseudomonas sp. TCU-HL1 (Prokaryotes > Bacteria > other Gammaproteobacteria > Pseudomonas)
Genes are placed on KEGG's reference pathway by orthology. The organism may not use every step.
Class: Human Diseases > Infectious disease: bacterial

[Genes]
- THL1_3012: hypothetical protein [K10954]
- THL1_3025: hypothetical protein [K10954]
- THL1_3064: hypothetical protein [K10954]
- THL1_3075: hypothetical protein [K10954]
- THL1_3087: hypothetical protein [K10954]
- THL1_3100: hypothetical protein [K10954]
- THL1_6003: hypothetical protein [K10954]
- THL1_5036: N-acetylglucosamine-binding protein A [K21712]
